One subsystem of AGORA2 Streptococcus agalactiae GB00097, a genome-scale metabolic model of Streptococcus agalactiae GB00097, version 2.01: 7 reactions and 14 genes.

1. (2E,6E)-farnesyl-diphosphate diphosphate-lyase(alpha-farnesene-forming)
   Farnesyl diphosphate <-> alpha-Farnesene + Diphosphate  (cytosol)
   Genes: SAG0310_RS111060 or WP_001269902.1

2. Hydroxymethylglutaryl CoA reductase (ir), EC 1.1.1.88
   2 H+ + Hydroxymethylglutaryl-CoA + 2 NADH -> CoA + (R)-mevalonate + 2 NAD+  (cytosol)
   Genes: SAG0310_RS111790

3. Mevalonate Kinase (ATP) Cytosol
   ATP + (R)-mevalonate -> (R)-5-phosphonatomevalonate(3-) + ADP + H+  (cytosol)
   Genes: (SAG0310_RS111835 or WP_000659719.1) or (SAG0310_RS113635 or WP_000164273.1)

4. Phosphomevalonate Kinase, Cytosol
   (R)-5-phosphonatomevalonate(3-) + ATP -> (R)-5-Diphosphomevalonate + ADP  (cytosol)
   Genes: WP_000241524.1 or SAG0310_RS111825

5. Diphosphomevalonate Decarboxylase, Cytosol
   (R)-5-Diphosphomevalonate + ATP -> ADP + CO2 + Isopentenyl diphosphate + phosphate  (cytosol)
   Genes: WP_000348822.1 or SAG0310_RS111830

6. Isopentenyl-Diphosphate D-Isomerase, EC 5.3.3.2
   Isopentenyl diphosphate <-> Dimethylallyl diphosphate  (cytosol)
   Genes: SAG0310_RS111820

7. Hydroxymethylglutaryl CoA synthase, EC 2.3.3.10
   CoA + H+ + Hydroxymethylglutaryl-CoA <-> Acetoacetyl-CoA + Acetyl-CoA + H2O  (cytosol)
   Genes: SAG0310_RS111785 or WP_001244947.1

Genes: WP_000348822.1, SAG0310_RS111830, SAG0310_RS111060, WP_001269902.1, SAG0310_RS111790, SAG0310_RS111785, WP_001244947.1, SAG0310_RS111820, SAG0310_RS111835, WP_000659719.1, SAG0310_RS113635, WP_000164273.1, WP_000241524.1, SAG0310_RS111825

Subsystem: Squalene and cholesterol synthesis